Pathway: Biosynthesis of nucleotide sugars - Mycobacterium tuberculosis Haarlem/NITR202
KEGG pathway mtuh01250
Organism: Mycobacterium tuberculosis Haarlem/NITR202 (Prokaryotes > Bacteria > Actinomycetota > Mycobacterium)
Derived from the reference map by orthology, which does not show that the pathway is active here.
Class: Pathway map

## UDP-Glc biosynthesis, Glc => UDP-Glc (module M00549, complete in this genome)
1. alpha-D-Glucose => alpha-D-Glucose 6-phosphate. ATP + alpha-D-Glucose <=> ADP + alpha-D-Glucose 6-phosphate (R01786, EC 2.7.1.2). Catalysed by glucokinase: I917_04650. Alternatively: Polyphosphate + alpha-D-Glucose <=> Polyphosphate + alpha-D-Glucose 6-phosphate (R02189, EC 2.7.1.63). Catalysed by polyphosphate glucokinase: I917_18980.
2. alpha-D-Glucose 6-phosphate => D-Glucose 1-phosphate. D-Glucose 1-phosphate <=> alpha-D-Glucose 6-phosphate (R00959, EC 5.4.2.2). Catalysed by phosphoglucomutase: I917_21540.
3. D-Glucose 1-phosphate => UDP-glucose. UTP + D-Glucose 1-phosphate <=> Diphosphate + UDP-glucose (R00289, EC 2.7.7.9). Catalysed by UTP--glucose-1-phosphate uridylyltransferase: I917_07015.

## dTDP-L-Rha biosynthesis, Glc-1P => dTDP-L-Rha (module M00793, complete in this genome)
1. D-Glucose 1-phosphate => dTDP-glucose. dTTP + D-Glucose 1-phosphate <=> Diphosphate + dTDP-glucose (R02328, EC 2.7.7.24). Catalysed by glucose-1-phosphate thymidylyltransferase: I917_02370.
2. dTDP-glucose => dTDP-4-oxo-6-deoxy-D-glucose. dTDP-glucose <=> dTDP-4-oxo-6-deoxy-D-glucose + H2O (R06513, EC 4.2.1.46). Catalysed by dTDP-glucose 4,6-dehydratase: I917_24335.
3. dTDP-4-oxo-6-deoxy-D-glucose <=> dTDP-4-dehydro-beta-L-rhamnose (R06514, EC 5.1.3.13). Catalysed by dTDP-4-dehydrorhamnose 3,5-epimerase: I917_24340.
4. dTDP-4-dehydro-beta-L-rhamnose => dTDP-L-rhamnose. dTDP-L-rhamnose + NADP+ <=> dTDP-4-dehydro-beta-L-rhamnose + NADPH + H+ (R02777, EC 1.1.1.133). Catalysed by dTDP-4-dehydrorhamnose reductase: I917_22940.

## UDP-Gal biosynthesis, Gal => UDP-Gal (module M00554, complete in this genome)
1. alpha-D-Galactose => alpha-D-Galactose 1-phosphate. ATP + alpha-D-Galactose <=> ADP + alpha-D-Galactose 1-phosphate (R01092, EC 2.7.1.6). Catalysed by galactokinase: I917_04415.
2. alpha-D-Galactose 1-phosphate => UDP-alpha-D-galactose. UDP-glucose + alpha-D-Galactose 1-phosphate <=> D-Glucose 1-phosphate + UDP-alpha-D-galactose (R00955, EC 2.7.7.12). Catalysed by UDPglucose--hexose-1-phosphate uridylyltransferase: I917_04405, I917_04410.

## UDP-Galf biosynthesis, UDP-Glc => UDP-Galf (module M01004, complete in this genome)
1. UDP-glucose <=> UDP-alpha-D-galactose (R00291, EC 5.1.3.2). Catalysed by UDP-glucose 4-epimerase: I917_03610, I917_25470.
2. UDP-alpha-D-galactose <=> UDP-alpha-D-galactofuranose (R00505, EC 5.4.99.9). Catalysed by UDP-galactopyranose mutase: I917_26780.

## UDP-MurNAc biosynthesis, Fru-6P => UDP-MurNAc (module M00995, partly present)
1. D-Fructose 6-phosphate => D-Glucosamine 6-phosphate. Reaction R00768. No gene is listed for this step.
2. D-Glucosamine 6-phosphate => alpha-D-Glucosamine 1-phosphate. Reaction R02060. No gene is listed for this step.
3. alpha-D-Glucosamine 1-phosphate => N-Acetyl-alpha-D-glucosamine 1-phosphate. Acetyl-CoA + alpha-D-Glucosamine 1-phosphate <=> CoA + N-Acetyl-alpha-D-glucosamine 1-phosphate (R05332, EC 2.3.1.157). Catalysed by bifunctional UDP-N-acetylglucosamine pyrophosphorylase / glucosamine-1-phosphate N-acetyltransferase: glmU (I917_07210).
4. N-Acetyl-alpha-D-glucosamine 1-phosphate => UDP-N-acetyl-alpha-D-glucosamine. UTP + N-Acetyl-alpha-D-glucosamine 1-phosphate <=> Diphosphate + UDP-N-acetyl-alpha-D-glucosamine (R00416, EC 2.7.7.23). Catalysed by bifunctional UDP-N-acetylglucosamine pyrophosphorylase / glucosamine-1-phosphate N-acetyltransferase: glmU.
5. UDP-N-acetyl-alpha-D-glucosamine => UDP-N-acetyl-3-(1-carboxyvinyl)-D-glucosamine. Phosphoenolpyruvate + UDP-N-acetyl-alpha-D-glucosamine <=> UDP-N-acetyl-3-(1-carboxyvinyl)-D-glucosamine + Orthophosphate (R00660, EC 2.5.1.7). Catalysed by UDP-N-acetylglucosamine 1-carboxyvinyltransferase: I917_09350.
6. UDP-N-acetyl-3-(1-carboxyvinyl)-D-glucosamine => UDP-N-acetylmuramate. UDP-N-acetylmuramate + NAD+ <=> UDP-N-acetyl-3-(1-carboxyvinyl)-D-glucosamine + NADH + H+ (R03191, EC 1.3.1.98). Catalysed by UDP-N-acetylmuramate dehydrogenase: murB (I917_03455). Alternatively: UDP-N-acetylmuramate + NADP+ <=> UDP-N-acetyl-3-(1-carboxyvinyl)-D-glucosamine + NADPH + H+ (R03192, EC 1.3.1.98). Catalysed by UDP-N-acetylmuramate dehydrogenase: murB.

## GDP-DDmanHep biosynthesis, sedoheptulose-7P => GDP-DDmanHep (module M01028, partly present)
1. Sedoheptulose 7-phosphate <=> D-glycero-alpha-D-manno-Heptose 7-phosphate (R09769, EC 5.3.1.28). Catalysed by D-sedoheptulose 7-phosphate isomerase: I917_00865.
2. D-glycero-alpha-D-manno-Heptose 7-phosphate => D-glycero-alpha-D-manno-Heptose 1,7-bisphosphate. D-glycero-alpha-D-manno-Heptose 7-phosphate + ATP <=> D-glycero-alpha-D-manno-Heptose 1,7-bisphosphate + ADP (R09770, EC 2.7.1.168). Catalysed by D-glycero-alpha-D-manno-heptose-7-phosphate kinase: I917_00875.
3. D-glycero-alpha-D-manno-Heptose 1,7-bisphosphate => D-glycero-alpha-D-manno-Heptose 1-phosphate. D-glycero-alpha-D-manno-Heptose 1,7-bisphosphate + H2O <=> D-glycero-alpha-D-manno-Heptose 1-phosphate + Orthophosphate (R09771, EC 3.1.3.83). Catalysed by D-glycero-D-manno-heptose 1,7-bisphosphate phosphatase: I917_00870.
4. D-glycero-alpha-D-manno-Heptose 1-phosphate => GDP-D-glycero-alpha-D-manno-heptose. Reaction R09772. No gene is listed for this step.

## GDP-Man biosynthesis, Man => GDP-Man (module M01015, partly present)
1. D-Mannose => D-Mannose 6-phosphate. Reaction R01326. No gene is listed for this step.
2. D-Mannose 6-phosphate <=> D-Mannose 1-phosphate (R01818, EC 5.4.2.8). Catalysed by phosphomannomutase: I917_23265.
3. D-Mannose 1-phosphate => GDP-mannose. GTP + D-Mannose 1-phosphate <=> Diphosphate + GDP-mannose (R00885, EC 2.7.7.13). Catalysed by mannose-1-phosphate guanylyltransferase: I917_22930.

## GDP-D-Rha biosynthesis, GDP-Man => GDP-D-Rha (module M01018, partly present)
1. GDP-mannose => GDP-4-dehydro-6-deoxy-D-mannose. Reaction R00888. No gene is listed for this step.
2. GDP-4-dehydro-6-deoxy-D-mannose => GDP-6-deoxy-D-mannose. GDP-6-deoxy-D-mannose + NAD+ <=> GDP-4-dehydro-6-deoxy-D-mannose + NADH + H+ (R03397, EC 1.1.1.281). Catalysed by GDP-4-dehydro-6-deoxy-D-mannose reductase: I917_00860. Alternatively: GDP-6-deoxy-D-mannose + NADP+ <=> GDP-4-dehydro-6-deoxy-D-mannose + NADPH + H+ (R03399, EC 1.1.1.281). Catalysed by GDP-4-dehydro-6-deoxy-D-mannose reductase: I917_00860.

## Further reactions
- Sedoheptulose 7-phosphate <=> D-glycero-beta-D-manno-Heptose 7-phosphate (R05645, EC 5.3.1.28). Catalysed by D-sedoheptulose 7-phosphate isomerase: I917_00865.
- D-glycero-beta-D-manno-Heptose 1,7-bisphosphate => D-glycero-beta-D-manno-Heptose 1-phosphate. D-glycero-beta-D-manno-Heptose 1,7-bisphosphate + H2O <=> D-glycero-beta-D-manno-Heptose 1-phosphate + Orthophosphate (R05647, EC 3.1.3.82). Catalysed by D-glycero-D-manno-heptose 1,7-bisphosphate phosphatase: I917_00870.
- GDP-4-dehydro-6-deoxy-D-mannose => GDP-L-fucose. GDP-L-fucose + NADP+ <=> GDP-4-dehydro-6-deoxy-D-mannose + NADPH + H+ (R05692, EC 1.1.1.271). Catalysed by GDP-L-fucose synthase: I917_10725.
- D-Glucose 1-phosphate => ADP-glucose. ATP + D-Glucose 1-phosphate <=> Diphosphate + ADP-glucose (R00948, EC 2.7.7.27). Catalysed by glucose-1-phosphate adenylyltransferase: glgC (I917_08640).
- dTDP-6-deoxy-beta-L-talose <=> dTDP-L-rhamnose (R10279, EC 5.1.3.25). Catalysed by dTDP-L-rhamnose 4-epimerase: I917_03845.
- alpha-D-Glucose 6-phosphate <=> D-Fructose 6-phosphate (R13199, EC 5.3.1.9). Catalysed by glucose-6-phosphate isomerase: pgi (I917_06665).
- UDP-L-arabinose <=> UDP-L-arabinofuranose (R09009, EC 5.4.99.9). Catalysed by UDP-galactopyranose mutase: I917_26780.

## Modules complete in this genome
- UDP-Glc biosynthesis, Glc => UDP-Glc (M00549)
- UDP-Gal biosynthesis, Gal => UDP-Gal (M00554)
- dTDP-L-Rha biosynthesis, Glc-1P => dTDP-L-Rha (M00793)
- UDP-Galf biosynthesis, UDP-Glc => UDP-Galf (M01004)
